Path2Models BMID000000141061: Toluene degradation
Organism: Chlamydia trachomatis serovar A (strain HAR-13 / ATCC VR-571B)
1 reaction and 1 gene.
The model assigns no subsystems; reactions are grouped by the KEGG pathway of their KEGG reaction, so a group may be only a fragment of its pathway. Arrows are two-way because the pipeline did not curate directions.

1. Toluene,NADPH:oxogen oxidoreductase (3-hydroxylating), EC 1.14.13.-
   H2O + 3-phenylphenol + NADP(+) ⇌ H(+) + dioxygen + NADPH + toluene  (intracellular)
   Genes: CTA_0647
   KEGG R03562